A KEGG organism pathway
Organism: Shinella sp. XGS7 (Prokaryotes > Bacteria > Alphaproteobacteria > Shinella)
Genes are placed on KEGG's reference pathway by orthology. The organism may not use every step.
Only part of this genome's gene assignments is listed here.

## Reaction sequence 1 (genes listed for only part of it)
Step 1: L-Methionine => S-Adenosyl-L-methionine. Orthophosphate + Diphosphate + S-Adenosyl-L-methionine <=> ATP + L-Methionine + H2O (R00177, EC 2.5.1.6). Catalysed by S-adenosylmethionine synthetase: metK (LHJ69_08400).
Step 2: S-Adenosyl-L-methionine => S-Adenosyl-L-homocysteine. Reaction R04858.
Step 3: S-Adenosyl-L-homocysteine => L-Homocysteine. S-Adenosyl-L-homocysteine + H2O <=> Adenosine + L-Homocysteine (R00192, EC 3.13.2.1). Catalysed by adenosylhomocysteinase: ahcY (LHJ69_08365).
Step 4: L-Serine + L-Homocysteine => L-Cystathionine. Reaction R01290.

## Further reactions
* S-Adenosyl-L-methionine => S-Adenosylmethioninamine. S-Adenosyl-L-methionine + H+ <=> S-Adenosylmethioninamine + CO2 (R00178, EC 4.1.1.50). Catalysed by S-adenosylmethionine decarboxylase: speD (LHJ69_19015).
* 5'-Methylthioadenosine => S-Methyl-5-thio-D-ribose 1-phosphate. 5'-Methylthioadenosine + Orthophosphate <=> Adenine + S-Methyl-5-thio-D-ribose 1-phosphate (R01402, EC 2.4.2.28). Catalysed by purine-nucleoside/S-methyl-5'-thioadenosine phosphorylase / adenosine deaminase: pgeF (LHJ69_10915).
* 4-Methylthio-2-oxobutanoic acid => L-Methionine. 4-Methylthio-2-oxobutanoic acid + L-Glutamate <=> L-Methionine + 2-Oxoglutarate (R07396, EC 2.6.1.57). Catalysed by aromatic-amino-acid transaminase: LHJ69_05535, LHJ69_17450.
* L-Aspartate => 4-Phospho-L-aspartate. ATP + L-Aspartate <=> ADP + 4-Phospho-L-aspartate (R00480, EC 2.7.2.4). Catalysed by aspartate kinase: LHJ69_13395.
* 4-Phospho-L-aspartate => L-Aspartate 4-semialdehyde. L-Aspartate 4-semialdehyde + Orthophosphate + NADP+ <=> 4-Phospho-L-aspartate + NADPH + H+ (R02291, EC 1.2.1.11). Catalysed by aspartate-semialdehyde dehydrogenase: asd (LHJ69_15755).
* L-Homocysteine => L-Methionine. 5-Methyltetrahydropteroyltri-L-glutamate + L-Homocysteine <=> Tetrahydropteroyltri-L-glutamate + L-Methionine (R04405, EC 2.1.1.14). Catalysed by 5-methyltetrahydropteroyltriglutamate--homocysteine methyltransferase: metE (LHJ69_16125).
* O-Acetyl-L-serine + Hydrogen sulfide => L-Cysteine. O-Acetyl-L-serine + Hydrogen sulfide <=> L-Cysteine + Acetate (R00897, EC 2.5.1.47). Catalysed by cysteine synthase: cysK (LHJ69_22790).
* 2-Oxobutanoate <=> (S)-2-Aminobutanoate. (S)-2-Aminobutanoate + 2-Oxoglutarate <=> 2-Oxobutanoate + L-Glutamate (R10991, EC 2.6.1.42). Catalysed by branched-chain amino acid aminotransferase: LHJ69_05265.
* (S)-2-Aminobutanoate => gamma-L-Glutamyl-L-2-aminobutyrate. ATP + L-Glutamate + (S)-2-Aminobutanoate <=> ADP + Orthophosphate + gamma-L-Glutamyl-L-2-aminobutyrate (R10993, EC 6.3.2.2). Catalysed by glutamate---cysteine ligase: gshA (LHJ69_03200), gshA (LHJ69_06455).
* Mercaptopyruvate => Pyruvate. Mercaptopyruvate + Thioredoxin <=> Hydrogen sulfide + Pyruvate + Thioredoxin disulfide (R03105, EC 2.8.1.2). Catalysed by thiosulfate/3-mercaptopyruvate sulfurtransferase: LHJ69_11520.
* L-Serine => Dehydroalanine. L-Serine <=> Dehydroalanine + H2O (R00590, EC 4.3.1.17). Catalysed by L-serine dehydratase: LHJ69_17115.
* O-Phospho-L-serine <=> 3-Phosphonooxypyruvate. O-Phospho-L-serine + 2-Oxoglutarate <=> 3-Phosphonooxypyruvate + L-Glutamate (R04173, EC 2.6.1.52). Catalysed by phosphoserine aminotransferase: serC (LHJ69_18095).
* O-Phospho-L-serine => L-Cysteine. O-Phospho-L-serine + Hydrogen sulfide <=> L-Cysteine + Orthophosphate (R07274, EC 2.5.1.47). Catalysed by cysteine synthase: cysK.
* O-Acetyl-L-serine => S-Sulfo-L-cysteine. O-Acetyl-L-serine + Thiosulfate <=> S-Sulfo-L-cysteine + Acetate (R03132, EC 2.5.1.144). Catalysed by S-sulfo-L-cysteine synthase (O-acetyl-L-serine-dependent): cysM (LHJ69_14955).

This pathway is Cysteine and methionine metabolism - Shinella sp. XGS7.
KEGG pathway shin00270
Class: Metabolism > Amino acid metabolism

Cysteine and methionine are sulfur-containing amino acids. Cysteine is synthesized from serine through different pathways in different organism groups. In bacteria and plants, cysteine is converted from serine (via acetylserine) by transfer of hydrogen sulfide. In animals, methionine-derived homocysteine is used as sulfur source and its condensation product with serine (cystathionine) is converted to cysteine. Cysteine is metabolized to pyruvate in multiple routes. Methionine is an essential amino acid, which animals cannot synthesize. In bacteria and plants, methionine is synthesized from aspartate. S-Adenosylmethionine (SAM), synthesized from methionine and ATP, is a methyl group donor in many important transfer reactions including DNA methylation for regulation of gene expression. SAM may also be used to regenerate methionine in the methionine salvage pathway.

## Modules complete in this genome
* Cysteine biosynthesis, serine => cysteine (M00021)
